One subsystem of CoolingWater_MM_SEED_model (rprops/Ramlibacter--CW), a genome-scale metabolic model of an organism or community that the file does not name: 9 reactions and 8 genes.
The model file names no subsystems; reactions are grouped by the subsystem or pathway that their identifiers have in BiGG, VMH, KEGG or MetaCyc, so a group may be only a fragment of its pathway.

reaction | equation | compartment | EC | gene rule | PMID
rxn07680 | NAD + 3-Hydroxy-OPC8-CoA <=> NADH + H+ + 3-Oxo-OPC8-CoA | cytosol_1 | 1.1.1.211, 1.1.1.35 | Ga0182881_114037 or Ga0182881_11261 | -
rxn07688 | NAD + 3-Hydroxy-OPC4-CoA <=> NADH + H+ + 3-Oxo-OPC4-CoA | cytosol_1 | 1.1.1.211, 1.1.1.35 | Ga0182881_11261 or Ga0182881_114037 | -
rxn07684 | NAD + 3-Hydroxy-OPC6-CoA <=> NADH + H+ + 3-Oxo-OPC6-CoA | cytosol_1 | 1.1.1.211, 1.1.1.35 | Ga0182881_11261 or Ga0182881_114037 | -
rxn07680 | NAD + 3-Hydroxy-OPC8-CoA <=> NADH + H+ + 3-Oxo-OPC8-CoA | cytosol_2 | 1.1.1.211, 1.1.1.35 | Ga0182890_10217 | -
rxn07688 | NAD + 3-Hydroxy-OPC4-CoA <=> NADH + H+ + 3-Oxo-OPC4-CoA | cytosol_2 | 1.1.1.211, 1.1.1.35 | Ga0182890_10217 | -
rxn07684 | NAD + 3-Hydroxy-OPC6-CoA <=> NADH + H+ + 3-Oxo-OPC6-CoA | cytosol_2 | 1.1.1.211, 1.1.1.35 | Ga0182890_10217 | -
rxn07680 | NAD + 3-Hydroxy-OPC8-CoA <=> NADH + H+ + 3-Oxo-OPC8-CoA | cytosol_3 | 1.1.1.211, 1.1.1.35 | Ga0182879_104747 or Ga0182879_101695 or Ga0182879_109358 or Ga0182879_101437 or Ga0182879_109159 | -
rxn07688 | NAD + 3-Hydroxy-OPC4-CoA <=> NADH + H+ + 3-Oxo-OPC4-CoA | cytosol_3 | 1.1.1.211, 1.1.1.35 | Ga0182879_101437 or Ga0182879_109159 or Ga0182879_104747 or Ga0182879_101695 or Ga0182879_109358 | -
rxn07684 | NAD + 3-Hydroxy-OPC6-CoA <=> NADH + H+ + 3-Oxo-OPC6-CoA | cytosol_3 | 1.1.1.211, 1.1.1.35 | Ga0182879_109358 or Ga0182879_104747 or Ga0182879_101695 or Ga0182879_109159 or Ga0182879_101437 | -

Subsystem: alpha-Linolenic acid metabolism